EMBL GEMs secondary endosymbiont of Ctenarytaina eucalypti: Murein Recycling
Organism: secondary endosymbiont of Ctenarytaina eucalypti
7 reactions and 2 genes.
The model file names no subsystems; reactions are grouped by the subsystem or pathway that their identifiers have in BiGG, VMH, KEGG or MetaCyc, so a group may be only a fragment of its pathway.

1. N-acetylglucosamine kinase, EC 2.7.1.59
   N-Acetyl-D-glucosamine + ATP -> N-Acetyl-D-glucosamine 6-phosphate + ADP + H+  (cytosol)

2. Murein L,D-endopeptidase (murein5px3p) (periplasm)
   H2O + Two disacharide linked murein units, pentapeptide corsslinked tripeptide (A2pm->A2pm) (middle of chain) -> Two linked disacharide pentapeptide and tripeptide murein units (uncrosslinked, middle of chain)  (periplasm)
   Genes: WP_014887935.1 or WP_014888224.1

3. Murein lytic transglycosylase (murein4p3p) (periplasm)
   Two linked disacharide tetrapeptide and tripeptide murein units (uncrosslinked, middle of chain) -> N-Acetyl-D-glucosamine(anhydrous)N-Acetylmuramyl-tripeptide + N-Acetyl-D-glucosamine(anhydrous)N-Acetylmuramyl-tetrapeptide  (periplasm)

4. N-Acetyl-D-glucosamine(anhydrous)N-Acetylmuramyl-tripeptide amidase (periplasm)
   N-Acetyl-D-glucosamine(anhydrous)N-Acetylmuramyl-tripeptide + H2O -> L-alanine-D-glutamate-meso-2,6-diaminoheptanedioate + N-Acetyl-D-glucosamine(anhydrous)N-Acetylmuramic acid  (periplasm)

5. Tripeptide (LalaDgluMdap) transport via ABC system (periplasm)
   ATP [cytosol] + H2O [cytosol] + L-alanine-D-glutamate-meso-2,6-diaminoheptanedioate [periplasm] -> L-alanine-D-glutamate-meso-2,6-diaminoheptanedioate [cytosol] + ADP [cytosol] + H+ [cytosol] + Phosphate [cytosol]

6. UDP-N-acetylmuramate:L-alanyl-gamma-D-glutamyl-meso-diaminopimelate ligase
   L-alanine-D-glutamate-meso-2,6-diaminoheptanedioate + ATP + UDP-N-acetylmuramate -> ADP + H+ + Phosphate + UDP-N-acetylmuramoyl-L-alanyl-D-gamma-glutamyl-meso-2,6-diaminopimelate  (cytosol)

7. N-Acetyl-D-glucosamine(anhydrous)N-Acetylmuramyl-tetrapeptide amidase (periplasm)
   N-Acetyl-D-glucosamine(anhydrous)N-Acetylmuramyl-tetrapeptide + H2O -> L-alanine-D-glutamate-meso-2,6-diaminoheptanedioate-D-alanine + N-Acetyl-D-glucosamine(anhydrous)N-Acetylmuramic acid  (periplasm)

Genes: WP_014887935.1, WP_014888224.1